Ubiquinone synthesis in Homo sapiens
Subsystem of blankName (saracardoso/Metabolic_Models), a genome-scale metabolic model of Homo sapiens. It holds 10 reactions and 3 genes.

- 4-hydroxyphenylpyruvate + H+ + NADH => NAD+ + 4-hydroxyphenyllactate in the mitochondria. 3- (4-Hydroxyphenyl-)Lactate Formation, no gene assigned. PMID 11583838, 12232327. MetaNetX MNXR94842.
- 4-hydroxyphenyllactate => H2O + 4-coumarate in the mitochondria. 4-Hydroxycinnamate Formation, no gene assigned. PMID 11583838, 12232327. MetaNetX MNXR104661.
- ATP + CoA + 4-coumarate => AMP + PPi + 4-coumaroyl-CoA in the mitochondria. P-Coumaroyl Coenzyme A Formation (EC 6.2.1.12), no gene assigned. PMID 11583838, 12232327. MetaNetX MNXR94998.
- CoA + H2O + NAD+ + 4-coumaroyl-CoA => acetyl-CoA + H+ + NADH + 4-hydroxybenzoyl-CoA in the mitochondria. 4-Hydroxybenzoyl Coenzyme A Formation, no gene assigned. PMID 11583838, 12232327. MetaNetX MNXR95010.
- H2O + 4-hydroxybenzoyl-CoA => 4-hydroxybenzoate + CoA + H+ in the mitochondria. 4-Hydroxybenzoate Formation, no gene assigned. PMID 11583838, 12232327. Rhea 11949, 11948; MetaNetX MNXR95011.
- 3-decaprenyl-4-hydroxybenzoate + H+ + NADH + O2 => 3,4-dihydroxy-5-all-trans-decaprenylbenzoate + H2O + NAD+ in the mitochondria. Hydroxylation of 3-Decaprenyl-4-Hydroxybenzoate (NADH), no gene assigned. PMID 11051212. MetaNetX MNXR94864. Closed in the default model.
- 2-methoxy-6-(all-trans-decaprenyl)phenol + O2 => H2O + 2-Decaprenyl-6-Methoxy-1,4-Benzoquinone in the mitochondria. Ubiquinone Biosynthesis Monooxgenase Coq6, encoded by COQ6. PMID 11051212, 1965190, 7380842. MetaNetX MNXR96852.
- SAM + 2-Decaprenyl-6-Methoxy-1,4-Benzoquinone => H+ + SAH + 2-Decaprenyl-6-Methoxy-3-Methyl-1,4-Benzoquinone in the mitochondria. Ubiquinone Biosynthesis Methyltransferase Coq5, no gene assigned. PMID 10777520, 1965190, 7380842. MetaNetX MNXR96851.
- H+ + NADPH + O2 + 2-Decaprenyl-6-Methoxy-3-Methyl-1,4-Benzoquinone => H2O + NADP+ + 2-Decaprenyl-5-Hydroxy-6-Methoxy-3-Methyl-1,4-Benzoquinone in the mitochondria. Ubiquinone Biosynthesis Coq7 (EC 3.1.1.1), encoded by COQ7. PMID 11051212, 1965190, 7380842. MetaNetX MNXR96853.
- SAM + 2-Decaprenyl-5-Hydroxy-6-Methoxy-3-Methyl-1,4-Benzoquinone => H+ + SAH + ubiquinone in the mitochondria. Methyltransferase Coq3, encoded by COQ3. PMID 10777520, 11051212, 1965190, 7380842. MetaNetX MNXR96850.

Genes: COQ3, COQ6, COQ7